Protein processing in endoplasmic reticulum - Wolbachia endosymbiont of Anopheles demeilloni
KEGG pathway wep04141
Organism: Wolbachia endosymbiont of Anopheles demeilloni (Prokaryotes > Bacteria > Alphaproteobacteria > Wolbachia)
Derived from the reference map by orthology, which does not show that the pathway is active here.
Class: Genetic Information Processing > Folding, sorting and degradation

The endoplasmic reticulum (ER) is a subcellular organelle where proteins are folded with the help of lumenal chaperones. Newly synthesized peptides enter the ER via the sec61 pore and are glycosylated. Correctly folded proteins are packaged into transport vesicles that shuttle them to the Golgi complex. Misfolded proteins are retained within the ER lumen in complex with molecular chaperones. Proteins that are terminally misfolded bind to BiP and are directed toward degradation through the proteasome in a process called ER-associated degradation (ERAD). Accumulation of misfolded proteins in the ER causes ER stress and activates a signaling pathway called the unfolded protein response (UPR). In certain severe situations, however, the protective mechanisms activated by the UPR are not sufficient to restore normal ER function and cells die by apoptosis.

[Genes]
* htpG (JSQ73_004005): molecular chaperone HtpG [K04079]
* JSQ73_003325: Hsp20/alpha crystallin family protein [K13993]
